Organism: Escherichia coli K-12 MG1655
Source: ECMDB

## Reactions of these enzymes among the pathway's metabolites
1. Dihydroxyacetone phosphate + Hydrogen Ion + NADPH => NADP + Glycerol 3-phosphate; enzyme: Glycerol-3-phosphate dehydrogenase [NAD(P)+] (gpsA)
2. DG(10:0/14:0/0:0) + Hydrogen Ion + Cytidine triphosphate => CDP-DG(10:0/14:0) + Pyrophosphate; enzyme: Phosphatidate cytidylyltransferase (cdsA)
3. CDP-DG(10:0/14:0) + L-Serine => PS(10:0(3-OH)/14:0) + Cytidine monophosphate + Hydrogen Ion; enzyme: CDP-diacylglycerol--serine O-phosphatidyltransferase (pssA)
4. PS(10:0(3-OH)/14:0) + Hydrogen Ion => PE(10:0(3-OH)/14:0) + Carbon dioxide; enzyme: Phosphatidylserine decarboxylase proenzyme (psd)

## Proteins
1-acyl-sn-glycerol-3-phosphate acyltransferase (plsC, b3018, P26647); Acyl carrier protein (acpP, b1094, P0A6A8); CDP-diacylglycerol--serine O-phosphatidyltransferase (pssA, b2585, P23830); Glycerol-3-phosphate acyltransferase (plsB, b4041, P0A7A7); Glycerol-3-phosphate dehydrogenase [NAD(P)+] (gpsA, b3608, P0A6S7); Phosphatidate cytidylyltransferase (cdsA, b0175, P0ABG1); Phosphatidylserine decarboxylase proenzyme (psd, b4160, P0A8K1)

## Metabolites
CDP-DG(10:0/14:0); Carbon dioxide; Coenzyme A; Cytidine monophosphate; Cytidine triphosphate; DG(10:0/14:0/0:0); DG(19:1(9Z)/18:1(9Z)/0:0); Dihydroxyacetone phosphate; Glycerol 3-phosphate; Hydrogen ion; L-Serine; LPA(18:1(9Z)/0:0); NADP; NADPH; Octadecenoyl-CoA (N-C18:1CoA); PE(10:0(3-OH)/14:0); PS(10:0(3-OH)/14:0); Pyrophosphate; Stearoyl-CoA

Pathway: phospholipid biosynthesis CDP-DG(10:0/14:0) II (PW001821)